output_orthofinder_from_CFT073 (PaulineGHG/aucomana): photorespiration
Organism: an organism or community that the file does not name
4 reactions and 5 genes.

1. Glycerate kinase 2
   D-glycerate + ATP => H+ + 3-phospho-D-glycerate + ADP  (cytosol)
   Genes: (UTI89_C0542) or (UTI89_C3555)

2. Serine hydroxymethyltransferase
   L-serine + a tetrahydrofolate <=> a 5,10-methylenetetrahydrofolate + glycine + H2O  (cytosol)
   Genes: UTI89_C2870

3. Glycine cleavage system H protein
   glycine + a tetrahydrofolate + NAD+ <=> a 5,10-methylenetetrahydrofolate + ammonium + CO2 + NADH  (cytosol)
   Genes: UTI89_C3289

4. Phosphoglycolate phosphatase
   H2O + 2-phosphoglycolate => glycolate + phosphate  (cytosol)
   Genes: UTI89_C3883

Genes: UTI89_C3289, UTI89_C0542, UTI89_C3555, UTI89_C2870, UTI89_C3883